reductive TCA cycle II in Streptomyces albus J1074
Subsystem of META-1 (Salb-GEM), a genome-scale metabolic model of Streptomyces albus J1074. It holds 7 reactions and 9 genes.

reaction | equation | compartment | EC | gene rule | PMID
FUMHYDR-RXN: fumarase;fumarate hydratase;fumarase C;fumarase A;fumarase B | (S)-malate <=> fumarate + H2O | system | 4.2.1.2 | AGI90466.1 or AGI90468.1 | -
R601-RXN: fumarate reductase | fumarate + MQH2 <=> Menaquinones + succinate | system | 1.3.5.4 | AGI91969.1 | -
SUCCCOASYN-RXN: succinyl-CoA synthetase (ADP-forming);succinate-CoA ligase;Succinyl-CoA ligase;succinyl-CoA ligase | ATP + CoA + succinate <=> ADP + phosphate + succinyl-CoA | system | 6.2.1.5 | AGI90199.1 or AGI90200.1 | -
2-OXOGLUTARATE-SYNTHASE-RXN: 2-oxoglutarate synthase;2-oxoglutarate:acceptor oxidoreductase;2-oxoglutarate:ferredoxin oxidoreductase | 2-oxoglutarate + CoA + 2 Oxidized-ferredoxins <=> CO2 + H+ + 2 Reduced-ferredoxins + succinyl-CoA | system | 1.2.7.3 | AGI90011.1 or AGI90012.1 | -
ACONITATEDEHYDR-RXN: citrate hydro-lyase;citrate dehydratase;citrate hydro-lyase (cis-aconitate-forming);aconitase;aconitate hydratase;Cytoplasmic aconitate hydratase | citrate <=> cis-aconitate + H2O | system | - | AGI87179.1 | -
ACONITATEHYDR-RXN: D-threo-isocitrate hydro-lyase (cis-aconitate-forming);aconitate hydratase;aconitase | cis-aconitate + H2O <=> D-threo-isocitrate | system | - | AGI87179.1 | -
MALATE-DEH-RXN: malate dehydrogenase;malate dehydrogenase (NAD-linked);malate dehydrogenase (NAD) | (S)-malate + NAD+ <=> NADH + oxaloacetate + H+ | system | 1.1.1.37 | AGI90212.1 | -